Lysine metabolism in Campylobacter coli 86119
Subsystem of AGORA2 Campylobacter coli 86119, a genome-scale metabolic model of Campylobacter coli 86119, version 2.01. It holds 15 reactions and 21 genes.

- N2-Acetyl-L-aminoadipyl-delta-phosphate + Nicotinamide adenine dinucleotide phosphate - reduced -> N2-Acetyl-L-aminoadipate semialdehyde + Nicotinamide adenine dinucleotide phosphate + hydrogenphosphate in the cytosol. Lysine biosynthesis AAA pathway 2/AcetylCoA to Lysine, encoded by CCO16_RS06150 or WP_002797156.1.
- Water + Lysopine + Nicotinamide adenine dinucleotide phosphate <-> proton + L-lysine + Nicotinamide adenine dinucleotide phosphate - reduced + Pyruvate in the cytosol. N2-(D-1-carboxylethyl)-L-lysine:NADP+ oxidoreductase (L-lysine-forming), encoded by CCO16_RS03130 or WP_002780246.1.
- proton + L-lysine -> 1,5-Diaminopentane + Carbon dioxide in the cytosol. lysine decarboxylase (EC 4.1.1.18), encoded by speA [WP_002776646.1] or CCO16_RS01180.
- Water + Nicotinamide adenine dinucleotide + L-saccharopinate(1-) <-> 2-Oxoglutarate + proton + L-lysine + Nicotinamide adenine dinucleotide - reduced in the cytosol. N6-(L-1,3-Dicarboxypropyl)-L-lysine:NAD+ oxidoreductase (EC 1.5.1.7), encoded by WP_002778509.1.
- 2-Oxoglutarate + N6-Acetyl-LL-2,6-diaminoheptanedioate <-> N Acetyl L 2 amino 6 oxopimelate + L-glutamate in the cytosol. Acetyl-L,L-diaminopimelate aminotransferase (EC 2.6.1.-), encoded by 887289.3.1354.peg.
- Water + Nicotinamide adenine dinucleotide + L-saccharopinate(1-) <-> L-allysine + L-glutamate + proton + Nicotinamide adenine dinucleotide - reduced in the cytosol. N6-(L-1,3-Dicarboxypropyl)-L-lysine:NAD+ oxidoreductase, encoded by WP_002803597.1.
- 2-Oxoglutarate + N-Succinyl-LL-2,6-diaminoheptanedioate <-> L-glutamate + N-Succinyl-2-L-amino-6-oxoheptanedioate in the cytosol. succinyldiaminopimelate transaminase (EC 2.6.1.17), encoded by 887289.3.213_8.peg.
- L-Aspartate 4-semialdehyde + Pyruvate <-> 4-hydroxy-tetrahydrodipicolinate + Water + proton in the cytosol. 4-hydroxy-tetrahydrodipicolinate synthase, encoded by 887289.3.1130.peg or 887289.3.1554.peg.
- 4-hydroxy-tetrahydrodipicolinate + proton + Nicotinamide adenine dinucleotide - reduced <-> Water + Nicotinamide adenine dinucleotide + 2,3,4,5-Tetrahydrodipicolinate in the cytosol. 4-hydroxy-tetrahydrodipicolinate reductase, encoded by 887289.3.197.peg.
- Water + Succinyl-CoA + 2,3,4,5-Tetrahydrodipicolinate -> Coenzyme A + N-Succinyl-2-L-amino-6-oxoheptanedioate in the cytosol. tetrahydrodipicolinate succinylase (EC 2.3.1.117), encoded by 887289.3.752.peg.
- Water + N6-Acetyl-LL-2,6-diaminoheptanedioate <-> LL-2,6-Diaminoheptanedioate + Acetate in the cytosol. N-acetyl-L,L-diaminopimelate deacetylase (EC 3.5.1.47), encoded by 887289.3.451_17.peg.
- LL-2,6-Diaminoheptanedioate <-> meso-2,6-Diaminoheptanedioate in the cytosol. diaminopimelate epimerase (EC 5.1.1.7), encoded by CCO16_RS06960 or WP_002779498.1.
- meso-2,6-Diaminoheptanedioate + proton -> Carbon dioxide + L-lysine in the cytosol. diaminopimelate decarboxylase (EC 4.1.1.20), encoded by lysA [WP_002778164.1] or CCO16_RS07720.
- Water + N-Succinyl-LL-2,6-diaminoheptanedioate -> LL-2,6-Diaminoheptanedioate + Succinate in the cytosol. succinyl-diaminopimelate desuccinylase (EC 3.5.1.18), encoded by 887289.3.644.peg.
- 2-oxoadipate(2-) + Nicotinamide adenine dinucleotide + Ammonium <-> 2-aminomuconate(2-) + Water + proton + Nicotinamide adenine dinucleotide - reduced in the cytosol. rxn01421, encoded by WP_002803283.1.

Genes: 887289.3.197.peg, 887289.3.1130.peg, 887289.3.1554.peg, CCO16_RS06150, WP_002797156.1, 887289.3.1354.peg, CCO16_RS03130, WP_002780246.1, 887289.3.451_17.peg, lysA, CCO16_RS07720, CCO16_RS06960, WP_002779498.1, speA, CCO16_RS01180, WP_002778509.1, WP_002803597.1, 887289.3.644.peg, 887289.3.213_8.peg, 887289.3.752.peg, WP_002803283.1